Tryptophan metabolism in Lacticaseibacillus rhamnosus
Subsystem of Lactobacillus_rhamnosus (ChildrenGutMicrobialGEMs), a genome-scale metabolic model of Lacticaseibacillus rhamnosus. It holds 8 reactions.

- H2O + Indole-3-acetamide → NH3 + Indoleacetate in the cyrosol. Indole-3-acetamide amidohydrolase (EC 3.5.1.4), no gene assigned.
- H2O + L-Tryptophan → Pyruvate + NH3 + indol in the cyrosol. L-Tryotophan indole-lyase (deaminating) (EC 4.1.99.1), encoded by unknown gene.
- O2 + L-Tryptophan → N-Formylkynurenine in the cyrosol. L-tryptophan:oxygen 2,3-oxidoreductase (decyclizing) (EC 1.13.11.11), encoded by unknown gene.
- H2O + N-Formylkynurenine → H+ + Formate + L-Kynurenine in the cyrosol. N-Formyl-L-kynurenine amidohydrolase (EC 3.5.1.9), encoded by unknown gene.
- H+ + NADPH + O2 + L-Kynurenine → H2O + NADP + 3-Hydroxy-L-kynurenine in the cyrosol. L-Kynurenine,NADPH:oxygen oxidoreductase (3-hydroxylating) (EC 1.14.13.9), encoded by unknown gene.
- H2O + 3-Hydroxy-L-kynurenine → H+ + L-Alanine + 3-Hydroxyanthranilate in the cyrosol. 3-Hydroxy-L-kynurenine hydrolase (EC 3.7.1.3), encoded by unknown gene.
- O2 + 3-Hydroxyanthranilate → H+ + 2-Amino-3-carboxymuconate semialdehyde in the cyrosol. 3-Hydroxyanthranilate:oxygen 3,4-oxidoreductase (decyclizing) (EC 1.13.11.6), encoded by unknown gene.
- 2-Amino-3-carboxymuconate semialdehyde → H2O + Quinolinate in the cyrosol. rxn02989, encoded by unknown gene.